One subsystem of ModelinRefCondition_for (SystemsBioinformatics/cbmpy), a genome-scale metabolic model of an organism or community that the file does not name: 19 reactions.
The model file names no subsystems; reactions are grouped by the subsystem or pathway that their identifiers have in BiGG, VMH, KEGG or MetaCyc, so a group may be only a fragment of its pathway.

1. UDPglucose--hexose-1-phosphate uridylyltransferase, EC 2.7.7.12
   alpha-D-Galactose 1-phosphate + UDPglucose <=> UDPgalactose + D-Glucose 1-phosphate  (cytosol)

2. phosphoglucomutase, EC 5.4.2.2, 5.4.2.5, 5.4.2.8
   D-Glucose 1-phosphate <=> D-Glucose 6-phosphate  (cytosol)

3. UDPglucose 4-epimerase, EC 5.1.3.2
   UDPglucose <=> UDPgalactose  (cytosol)

4. lacaldehyde reductase (S-propane-1,2-diol forming), EC 1.1.1.77
   H+ + NADH + L-Lactaldehyde <=> NAD+ + (S)-Propane-1,2-diol  (cytosol)

5. D-fructokinase // D-fructose(D-mannose)kinase // fructokinase // fructokinase (phosphorylating), EC 2.7.1.1, 2.7.1.4
   ATP + D-Fructose => ADP + H+ + D-Fructose 6-phosphate  (cytosol)

6. mannose-6-phosphate isomerase, EC 5.3.1.8
   D-Mannose 6-phosphate <=> D-Fructose 6-phosphate  (cytosol)

7. phosphopentomutase, EC 5.4.2, 5.4.2.2, 5.4.2.7
   alpha-D-Ribose 1-phosphate <=> alpha-D-Ribose 5-phosphate  (cytosol)

8. Phosphoglycolate phosphatase, EC 3.1.3.18
   H2O + 2-Phosphoglycolate => Phosphate + Glycolate  (cytosol)

9. phosphomannomutase, EC 5.4.2.8
   D-Mannose 1-phosphate <=> D-Mannose 6-phosphate  (cytosol)

10. Deoxyribokinase, EC 2.7.1.15
   ATP + Deoxyribose => ADP + H+ + 2-Deoxy-D-ribose 5-phosphate  (cytosol)

11. deoxyribose-phosphate aldolase, EC 4.1.2.4
   2-Deoxy-D-ribose 5-phosphate => Acetaldehyde + Glyceraldehyde 3-phosphate  (cytosol)

12. alcohol dehydrogenase (glycerol), EC 1.1.1.21, 1.1.1.72
   H+ + NADH + D-Glyceraldehyde <=> NAD+ + Glycerol  (cytosol)

13. Glycerol dehydrogenase, EC 1.1.1.6
   NAD+ + Glycerol => H+ + NADH + Dihydroxyacetone  (cytosol)

14. glycerol kinase, EC 2.7.1.30
   ATP + Glycerol => ADP + H+ + Glycerol 3-phosphate  (cytosol)

15. glycerol-3-phosphate dehydrogenase (NAD), EC 1.1.1.94
   NAD+ + Glycerol 3-phosphate <=> H+ + NADH + Dihydroxyacetone phosphate  (cytosol)

16. Phosphofructokinase (2), EC 2.7.1.11, 2.7.1.144, 2.7.1.56
   ATP + D-Tagatose 6-phosphate => ADP + H+ + D-Tagatose 1,6-biphosphate  (cytosol)

17. Cytidine hydrolase, EC 3.2.2.3, 3.2.2.8
   H2O + Cytidine => Cytosine + D-Ribose  (cytosol)

18. ribokinase, EC 2.7.1.15
   ATP + D-Ribose => ADP + H+ + alpha-D-Ribose 5-phosphate  (cytosol)

19. tartronate semialdehyde reductase, EC 1.1.1, 1.1.1.60
   H+ + NADH + 2-Hydroxy-3-oxopropanoate <=> NAD+ + (R)-Glycerate  (cytosol)

Subsystem: Alternate Carbon Metabolism